A KEGG organism pathway
Organism: Burkholderia glumae LMG 2196 = ATCC 33617 (Prokaryotes > Bacteria > Betaproteobacteria > Burkholderia)
Genes are placed on KEGG's reference pathway by orthology. The organism may not use every step.

Reaction sequence 1 (genes listed for only part of it)
1. GTP => Formamidopyrimidine nucleoside triphosphate. GTP + H2O <=> Formamidopyrimidine nucleoside triphosphate (R00428, EC 3.5.4.16). Catalysed by GTP cyclohydrolase IA: folE (KS03_3579), KS03_5002; GTP cyclohydrolase IB: folE2 (KS03_4347).
2. Formamidopyrimidine nucleoside triphosphate => 2,5-Diaminopyrimidine nucleoside triphosphate. Formamidopyrimidine nucleoside triphosphate + H2O <=> 2,5-Diaminopyrimidine nucleoside triphosphate + Formate (R05046, EC 3.5.4.16). Catalysed by GTP cyclohydrolase IA: folE, KS03_5002; GTP cyclohydrolase IB: folE2.
3. 2,5-Diaminopyrimidine nucleoside triphosphate <=> 2,5-Diamino-6-(5'-triphosphoryl-3',4'-trihydroxy-2'-oxopentyl)-amino-4-oxopyrimidine (R05048, EC 3.5.4.16). Catalysed by GTP cyclohydrolase IA: folE, KS03_5002; GTP cyclohydrolase IB: folE2.
4. 2,5-Diamino-6-(5'-triphosphoryl-3',4'-trihydroxy-2'-oxopentyl)-amino-4-oxopyrimidine => 7,8-Dihydroneopterin 3'-triphosphate. 7,8-Dihydroneopterin 3'-triphosphate + H2O <=> 2,5-Diamino-6-(5'-triphosphoryl-3',4'-trihydroxy-2'-oxopentyl)-amino-4-oxopyrimidine (R04639, EC 3.5.4.16). Catalysed by GTP cyclohydrolase IA: folE, KS03_5002; GTP cyclohydrolase IB: folE2.
5. 7,8-Dihydroneopterin 3'-triphosphate => Dihydroneopterin phosphate. 7,8-Dihydroneopterin 3'-triphosphate + H2O <=> Dihydroneopterin phosphate + Diphosphate (R04638, EC 3.6.1.67). Catalysed by dihydroneopterin triphosphate diphosphatase: KS03_529.
6. Dihydroneopterin phosphate => 7,8-Dihydroneopterin. Reaction R04621. No gene is listed for this step.
7. 7,8-Dihydroneopterin => 6-(Hydroxymethyl)-7,8-dihydropterin. 7,8-Dihydroneopterin <=> Glycolaldehyde + 6-(Hydroxymethyl)-7,8-dihydropterin (R03504, EC 4.1.2.25). Catalysed by 7,8-dihydroneopterin aldolase/epimerase/oxygenase: KS03_736, KS03_5413.
8. 6-(Hydroxymethyl)-7,8-dihydropterin => 6-Hydroxymethyl-7,8-dihydropterin diphosphate. ATP + 6-(Hydroxymethyl)-7,8-dihydropterin <=> AMP + 6-Hydroxymethyl-7,8-dihydropterin diphosphate (R03503, EC 2.7.6.3). Catalysed by 2-amino-4-hydroxy-6-hydroxymethyldihydropteridine diphosphokinase: folK (KS03_1568).
9. From the product of step 7: 6-(Hydroxymethyl)-7,8-dihydropterin => Dihydropteroate. 6-(Hydroxymethyl)-7,8-dihydropterin + 4-Aminobenzoate <=> Dihydropteroate + H2O (R03066, EC 2.5.1.15). Catalysed by dihydropteroate synthase: folP (KS03_2078).
10. From the product of step 8: 6-Hydroxymethyl-7,8-dihydropterin diphosphate => Dihydropteroate. 6-Hydroxymethyl-7,8-dihydropterin diphosphate + 4-Aminobenzoate <=> Diphosphate + Dihydropteroate (R03067, EC 2.5.1.15). Catalysed by dihydropteroate synthase: folP.
11. Dihydropteroate => Dihydrofolate. ATP + Dihydropteroate + L-Glutamate <=> ADP + Orthophosphate + Dihydrofolate (R02237, EC 6.3.2.12, 6.3.2.17). Catalysed by dihydrofolate synthase / folylpolyglutamate synthase: folC (KS03_5070).
12. Dihydrofolate <=> Tetrahydrofolate. Tetrahydrofolate + NAD+ <=> Dihydrofolate + NADH + H+ (R00936, EC 1.5.1.3). Catalysed by dihydrofolate reductase: KS03_1849. Alternatively: Tetrahydrofolate + NADP+ <=> Dihydrofolate + NADPH + H+ (R00939, EC 1.5.1.3). Catalysed by dihydrofolate reductase: KS03_1849.

Reaction sequence 2
1. GTP => Formamidopyrimidine nucleoside triphosphate. Reaction R00428 (folE, KS03_5002, folE2), as in step 1 of reaction sequence 1.
2. Formamidopyrimidine nucleoside triphosphate => 2,5-Diaminopyrimidine nucleoside triphosphate. Reaction R05046 (folE, KS03_5002, folE2), as in step 2 of reaction sequence 1.
3. 2,5-Diaminopyrimidine nucleoside triphosphate => 2,5-Diamino-6-(5'-triphosphoryl-3',4'-trihydroxy-2'-oxopentyl)-amino-4-oxopyrimidine. Reaction R05048 (folE, KS03_5002, folE2), as in step 3 of reaction sequence 1.
4. 2,5-Diamino-6-(5'-triphosphoryl-3',4'-trihydroxy-2'-oxopentyl)-amino-4-oxopyrimidine => 7,8-Dihydroneopterin 3'-triphosphate. Reaction R04639 (folE, KS03_5002, folE2), as in step 4 of reaction sequence 1.
5. 7,8-Dihydroneopterin 3'-triphosphate => 6-Carboxy-5,6,7,8-tetrahydropterin. 7,8-Dihydroneopterin 3'-triphosphate + H2O <=> 6-Carboxy-5,6,7,8-tetrahydropterin + Acetaldehyde + Triphosphate (R09959, EC 4.1.2.50). Catalysed by 6-pyruvoyltetrahydropterin/6-carboxytetrahydropterin synthase: queD (KS03_861).
6. 6-Carboxy-5,6,7,8-tetrahydropterin => 7-Carboxy-7-carbaguanine. 6-Carboxy-5,6,7,8-tetrahydropterin <=> 7-Carboxy-7-carbaguanine + Ammonia (R10002, EC 4.3.99.3). Catalysed by 7-carboxy-7-deazaguanine synthase: KS03_862.
7. 7-Carboxy-7-carbaguanine => 7-Cyano-7-carbaguanine. 2 ATP + Ammonia + 7-Carboxy-7-carbaguanine <=> 2 AMP + 2 Diphosphate + 7-Cyano-7-carbaguanine (R09978, EC 6.3.4.20). Catalysed by 7-cyano-7-deazaguanine synthase: queC (KS03_863).
8. 7-Cyano-7-carbaguanine => 7-Aminomethyl-7-carbaguanine. 7-Aminomethyl-7-carbaguanine + 2 NADP+ <=> 7-Cyano-7-carbaguanine + 2 NADPH + 2 H+ (R07605, EC 1.7.1.13). Catalysed by 7-cyano-7-deazaguanine reductase: queF (KS03_542).

Reaction sequence 3
1. GTP => (8S)-3',8-Cyclo-7,8-dihydroguanosine 5'-triphosphate. GTP + S-Adenosyl-L-methionine + Reduced acceptor <=> (8S)-3',8-Cyclo-7,8-dihydroguanosine 5'-triphosphate + 5'-Deoxyadenosine + L-Methionine + Acceptor (R09394, EC 4.1.99.22). Catalysed by GTP 3',8-cyclase: moaA (KS03_1873), KS03_5245.
2. (8S)-3',8-Cyclo-7,8-dihydroguanosine 5'-triphosphate => Precursor Z. (8S)-3',8-Cyclo-7,8-dihydroguanosine 5'-triphosphate + H2O <=> Precursor Z + Diphosphate (R11372, EC 4.6.1.17). Catalysed by cyclic pyranopterin monophosphate synthase: moaC (KS03_438).
3. Precursor Z => Molybdopterin. Precursor Z + 2 Thiocarboxy-[sulfur-carrier protein] <=> Molybdopterin + 2 Sulfur-carrier protein (R09395, EC 2.8.1.12). Catalysed by molybdopterin synthase catalytic subunit: KS03_2387.
4. Molybdopterin => Adenylated molybdopterin. ATP + Molybdopterin <=> Diphosphate + Adenylated molybdopterin (R09726, EC 2.7.7.75). Catalysed by molybdopterin adenylyltransferase: KS03_1846.
5. Adenylated molybdopterin => Molybdoenzyme molybdenum cofactor. Adenylated molybdopterin + Molybdate <=> Molybdoenzyme molybdenum cofactor + AMP + H2O (R09735, EC 2.10.1.1). Catalysed by molybdopterin molybdotransferase: KS03_2385, KS03_1871.

Further reactions
GTP => 2,5-Diamino-6-(5-phospho-D-ribosylamino)pyrimidin-4(3H)-one. GTP + 4 H2O <=> Formate + 2,5-Diamino-6-(5-phospho-D-ribosylamino)pyrimidin-4(3H)-one + 2 Orthophosphate (R00425, EC 3.5.4.25). Catalysed by GTP cyclohydrolase II: ribA (KS03_4482), KS03_5277; 3,4-dihydroxy 2-butanone 4-phosphate synthase / GTP cyclohydrolase II: ribB (KS03_1722).
7,8-Dihydroneopterin 3'-triphosphate => 6-Pyruvoyltetrahydropterin. 7,8-Dihydroneopterin 3'-triphosphate <=> 6-Pyruvoyltetrahydropterin + Triphosphate (R04286, EC 4.2.3.12). Catalysed by 6-pyruvoyltetrahydropterin/6-carboxytetrahydropterin synthase: queD.
7,8-Dihydroneopterin => 7,8-Dihydroxanthopterin. 7,8-Dihydroneopterin + Oxygen <=> 7,8-Dihydroxanthopterin + Formate + Glycolaldehyde (R11037, EC 1.13.11.81). Catalysed by 7,8-dihydroneopterin aldolase/epimerase/oxygenase: KS03_736, KS03_5413.
7,8-Dihydroneopterin <=> 7,8-Dihydromonapterin (R11073, EC 5.1.99.8). Catalysed by 7,8-dihydroneopterin aldolase/epimerase/oxygenase: KS03_736, KS03_5413.
Dihydrofolate <=> Folate. Dihydrofolate + NAD+ <=> Folate + NADH + H+ (R02235, EC 1.5.1.3). Catalysed by dihydrofolate reductase: KS03_1849.
Folate => Tetrahydrofolate. Tetrahydrofolate + 2 NAD+ <=> Folate + 2 NADH + 2 H+ (R00937, EC 1.5.1.3). Catalysed by dihydrofolate reductase: KS03_1849.
Tetrahydrofolate <=> THF-L-glutamate. ATP + Tetrahydrofolate + L-Glutamate <=> ADP + Orthophosphate + THF-L-glutamate (R00942, EC 6.3.2.17). Catalysed by dihydrofolate synthase / folylpolyglutamate synthase: folC.
Folate => Tetrahydrofolate. Tetrahydrofolate + 2 NADP+ <=> Folate + 2 NADPH + 2 H+ (R00940, EC 1.5.1.3). Catalysed by dihydrofolate reductase: KS03_1849.
Dihydrofolate <=> Folate. Dihydrofolate + NADP+ <=> Folate + NADPH + H+ (R02236, EC 1.5.1.3). Catalysed by dihydrofolate reductase: KS03_1849.
Tetrahydrobiopterin => 4a-Hydroxytetrahydrobiopterin. L-Phenylalanine + Tetrahydrobiopterin + Oxygen <=> L-Tyrosine + 4a-Hydroxytetrahydrobiopterin (R07211, EC 1.14.16.1). Catalysed by phenylalanine-4-hydroxylase: phhA (KS03_966).
4a-Hydroxytetrahydrobiopterin => Dihydrobiopterin. 4a-Hydroxytetrahydrobiopterin <=> Dihydrobiopterin + H2O (R04734, EC 4.2.1.96). Catalysed by 4a-hydroxytetrahydrobiopterin dehydratase: KS03_965.
7,8-Dihydrobiopterin => Tetrahydrobiopterin. Tetrahydrobiopterin + NADP+ <=> 7,8-Dihydrobiopterin + NADPH + H+ (R11765, EC 1.5.1.3, 1.5.1.33). Catalysed by dihydrofolate reductase: KS03_1849; pteridine reductase: KS03_3580.
Molybdoenzyme molybdenum cofactor => Guanylyl molybdenum cofactor. Molybdoenzyme molybdenum cofactor + GTP <=> Guanylyl molybdenum cofactor + Diphosphate (R11581, EC 2.7.7.77). Catalysed by molybdenum cofactor guanylyltransferase: mobA (KS03_1872).
Molybdoenzyme molybdenum cofactor => Cytidylyl molybdenum cofactor. Molybdoenzyme molybdenum cofactor + CTP <=> Cytidylyl molybdenum cofactor + Diphosphate (R11582, EC 2.7.7.76). Catalysed by molybdenum cofactor cytidylyltransferase: KS03_4409.
Chorismate => 4-Amino-4-deoxychorismate. Chorismate + L-Glutamine <=> 4-Amino-4-deoxychorismate + L-Glutamate (R01716, EC 2.6.1.85). Catalysed by para-aminobenzoate synthetase / 4-amino-4-deoxychorismate lyase: KS03_1565.
4-Amino-4-deoxychorismate => 4-Aminobenzoate. 4-Amino-4-deoxychorismate <=> 4-Aminobenzoate + Pyruvate (R05553, EC 4.1.3.38). Catalysed by para-aminobenzoate synthetase / 4-amino-4-deoxychorismate lyase: KS03_1565.
Biopterin => Tetrahydrobiopterin. Tetrahydrobiopterin + 2 NADP+ <=> Biopterin + 2 NADPH + 2 H+ (R01812, EC 1.5.1.33). Catalysed by pteridine reductase: KS03_3580.
Biopterin => 7,8-Dihydrobiopterin. 7,8-Dihydrobiopterin + NADP+ <=> Biopterin + NADPH + H+ (R12644, EC 1.5.1.33). Catalysed by pteridine reductase: KS03_3580.
THF-polyglutamate <=> THF-polyglutamate. ATP + THF-polyglutamate(n) + L-Glutamate <=> ADP + Orthophosphate + THF-polyglutamate(n+1) (R04241, EC 6.3.2.17). Catalysed by dihydrofolate synthase / folylpolyglutamate synthase: folC.

Compounds on the reference map, across all species
GTP; Tetrahydrofolate; 5-Phospho-alpha-D-ribose 1-diphosphate; 4-Hydroxybenzoate; Chorismate; Glycolaldehyde; Dihydrobiopterin; Tetrahydrobiopterin; Dihydrofolate; Folate; 4-Aminobenzoate; Sepiapterin; Dihydropteroate; 5,6,7,8-Tetrahydromethanopterin; 6-(Hydroxymethyl)-7,8-dihydropterin; 2,5-Diamino-6-(5-phospho-D-ribosylamino)pyrimidin-4(3H)-one; Pyrimidodiazepine; 7,8-Dihydrobiopterin; THF-polyglutamate; 6-Pyruvoyltetrahydropterin; 6-Lactoyl-5,6,7,8-tetrahydropterin; 6-Hydroxymethyl-7,8-dihydropterin diphosphate; 7,8-Dihydroneopterin; 7,8-Dihydroneopterin 3'-triphosphate; Formamidopyrimidine nucleoside triphosphate; 2,5-Diaminopyrimidine nucleoside triphosphate; Molybdopterin; Dihydroneopterin phosphate; Neopterin; 7,8-Dihydromethanopterin; 2,5-Diamino-6-(5'-triphosphoryl-3',4'-trihydroxy-2'-oxopentyl)-amino-4-oxopyrimidine; Biopterin; THF-L-glutamate; 4-Amino-4-deoxychorismate; 4a-Hydroxytetrahydrobiopterin; 7-Cyano-7-carbaguanine; 7-Aminomethyl-7-carbaguanine; Molybdoenzyme molybdenum cofactor; Precursor Z; Tetrahydrosarcinapterin; Adenylated molybdopterin; Guanylyl molybdenum cofactor; 6-Carboxy-5,6,7,8-tetrahydropterin; 7-Carboxy-7-carbaguanine; L-threo-Tetrahydrobiopterin; 4-(beta-D-Ribofuranosyl)aniline 5'-phosphate; N-[(7,8-Dihydropterin-6-yl)methyl]-4-(beta-D-ribofuranosyl)aniline 5'-phosphate; 7,8-Dihydroneopterin 2'-phosphate; 7,8-Dihydroneopterin 2',3'-cyclic phosphate; 5,6,7,8-Tetrahydromonapterin; 7,8-Dihydromonapterin; 7,8-Dihydroxanthopterin; 7,8-Dihydromonapterin 3'-triphosphate; 4-(beta-D-Ribofuranosyl)phenol 5'-phosphate; (8S)-3',8-Cyclo-7,8-dihydroguanosine 5'-triphosphate; Cytidylyl molybdenum cofactor; Thio-molybdenum cofactor; 6-(1'-Hydroxy-2'-oxopropyl)-tetrahydropterin

This pathway is Folate biosynthesis - Burkholderia glumae LMG 2196 = ATCC 33617.
KEGG pathway bgu00790
Class: Metabolism > Metabolism of cofactors and vitamins

Modules complete in this genome
Tetrahydrofolate biosynthesis, GTP => THF (M00126)
Molybdenum cofactor biosynthesis, GTP => molybdenum cofactor (M00880)
PreQ1 biosynthesis, GTP => 7-Aminomethyl-7-deazaguanine (M00988)

Related pathways
Purine metabolism; Benzoate degradation; Phenylalanine, tyrosine and tryptophan biosynthesis; One carbon pool by folate; Methane metabolism
